Citrate cycle (TCA cycle) in Candidatus Hoaglandella endobia
Subsystem of 1778263.0 (lanl/friendlyNets), a genome-scale metabolic model of Candidatus Hoaglandella endobia. It holds 6 reactions and 5 genes.
The model file names no subsystems; reactions are grouped by the subsystem or pathway that their identifiers have in BiGG, VMH, KEGG or MetaCyc, so a group may be only a fragment of its pathway.

- ATP + CoA + Succinate => Succinyl-CoA + ADP + Phosphate in the cytosol. Succinate:CoA ligase (ADP-forming) (EC 6.2.1.5), encoded by CUX97183.1 and CUX97184.1.
- Isocitrate + NADP <=> NADPH + H+ + Oxalosuccinate in the cytosol. Isocitrate:NADP+ oxidoreductase (decarboxylating) (EC 1.1.1.42), encoded by CUX97346.1.
- Oxalosuccinate + H+ => CO2 + 2-Oxoglutarate in the cytosol. oxalosuccinate carboxy-lyase (2-oxoglutarate-forming) (EC 1.1.1.42, 4.1.1.-), encoded by CUX97346.1.
- Isocitrate <=> cis-Aconitate + H2O in the cytosol. isocitrate hydro-lyase (cis-aconitate-forming) (EC 4.2.1.3), encoded by CUX97279.1.
- Citrate <=> H2O + cis-Aconitate in the cytosol. citrate hydro-lyase (cis-aconitate-forming) (EC 4.2.1.3, 4.2.1.4), encoded by CUX97279.1.
- H2O + Acetyl-CoA + Oxaloacetate => CoA + H+ + Citrate in the cytosol. acetyl-CoA:oxaloacetate C-acetyltransferase (thioester-hydrolysing) (EC 2.3.3.1, 2.3.3.16, 2.3.3.3), encoded by CUX97185.1.